One subsystem of Path2Models BMID000000141217, a genome-scale metabolic model of Comamonas testosteroni (strain CNB-2): 9 reactions and 10 genes.
The model assigns no subsystems; reactions are grouped by the KEGG pathway of their KEGG reaction, so a group may be only a fragment of its pathway. Arrows are two-way because the pipeline did not curate directions.

- H2O + trans-3-Chloroallyl aldehyde <=> 2 H(+) + 3-chloroacrylate in the intracellular. R05237 (EC 1.2.1.3), encoded by CtCNB1_0198 or CtCNB1_0246 or CtCNB1_1925 or CtCNB1_2792 or CtCNB1_3907. KEGG R05237.
- H2O + cis-3-Chloroallyl aldehyde <=> 2 H(+) + cis-3-Chloroacrylic acid in the intracellular. R05238 (EC 1.2.1.3), encoded by CtCNB1_0198 or CtCNB1_0246 or CtCNB1_1925 or CtCNB1_2792 or CtCNB1_3907. KEGG R05238.
- H(+) + NADH(2-) + trans-3-Chloroallyl aldehyde <=> 3-chloroprop-2-en-1-ol + NAD(+) in the intracellular. trans-3-Chloro-2-propene-1-ol:NAD+ oxidoreductase (EC 1.1.1.1), encoded by CtCNB1_3405 or CtCNB1_4266. KEGG R05233.
- H(+) + NADH(2-) + cis-3-Chloroallyl aldehyde <=> cis-3-chloroprop-2-en-1-ol + NAD(+) in the intracellular. cis-3-chloro-2-propene-1-ol:NAD+ oxidoreductase (EC 1.1.1.1), encoded by CtCNB1_3405 or CtCNB1_4266. KEGG R05234.
- 2 H(+) + NADH(2-) + chloroacetate <=> chloroacetaldehyde + H2O + NAD(+) in the intracellular. Chloroacetaldehyde:NAD+ oxidoreductase (EC 1.2.1.-, 1.2.1.3), encoded by CtCNB1_0198 or CtCNB1_0246 or CtCNB1_1925 or CtCNB1_2792 or CtCNB1_3907. KEGG R05286.
- 2 H(+) + chloroacetaldehyde + 2 ferrocytochrome c <=> 2 ferricytochrome c + 2-chloroethanol in the intracellular. 2-chloroethanol:cytochrome c oxidoreductase (EC 1.1.2.8), encoded by CtCNB1_0197 or CtCNB1_1388. KEGG R05285.
- 2 H(+) + 2 a reduced cytochrome cL + chloroacetaldehyde <=> 2-chloroethanol + 2 Cytochrome cL in the intracellular. 2-chloroethanol:cytochrome c oxidoreductase (EC 1.1.2.7), encoded by CtCNB1_0197 or CtCNB1_1388. KEGG R09128.
- 4 H(+) + 3 Cl(-) + glyoxylate + NAD(+) <=> H(+) + NADH(2-) + trichloroethene + H2O + dioxygen in the intracellular. toluene dioxygenase (EC 1.14.12.11), encoded by CtCNB1_2889. KEGG R09151.
- 5 H(+) + 2 formate + 3 Cl(-) + NAD(+) <=> H(+) + NADH(2-) + trichloroethene + 2 H2O + dioxygen in the intracellular. toluene dioxygenase (EC 1.14.12.11), encoded by CtCNB1_2889. KEGG R09152.

Genes: CtCNB1_3405, CtCNB1_4266, CtCNB1_0198, CtCNB1_0246, CtCNB1_1925, CtCNB1_2792, CtCNB1_3907, CtCNB1_0197, CtCNB1_1388, CtCNB1_2889

Subsystem: Chloroalkane and chloroalkene degradation